One subsystem of E. coli iJR904 (bioasp/meneco-pp), a genome-scale metabolic model of an organism or community that the file does not name: 8 reactions.
The model file names no subsystems; reactions are grouped by the subsystem or pathway that their identifiers have in BiGG, VMH, KEGG or MetaCyc, so a group may be only a fragment of its pathway.

1. Adenylyl-sulfate kinase, EC 2.7.1.25
   Adenosine 5'-phosphosulfate + ATP C10H12N5O13P3 => ADP C10H12N5O10P2 + H+ + 3'-Phosphoadenylyl sulfate  (cytosol)

2. Phosphoadenylyl-sulfate reductase (thioredoxin), EC 1.8.4.8
   3'-Phosphoadenylyl sulfate + Reduced thioredoxin => Sulfite + 2 H+ + Oxidized thioredoxin + Adenosine 3',5'-bisphosphate  (cytosol)

3. 3',5'-bisphosphate nucleotidase, EC 3.1.3.7, 3.1.3.97
   H2O + Adenosine 3',5'-bisphosphate => Phosphate + AMP C10H12N5O7P  (cytosol)

4. Alanyl aminopeptidase (cys-gly), EC 3.4.11.1, 3.4.11.2, 3.4.11.23
   Cys Gly C5H10N2O3S + H2O => cys-L + Glycine  (cytosol)

5. Cysteine Desulfhydrase, EC 4.4.1.1, 4.4.1.28, 4.4.1.8
   cys-L + H2O => Pyruvate + Hydrogen sulfide + Ammonium  (cytosol)

6. L-cysteine sulfinic acid desulfurase, EC 4.1.1.12, 4.4.1.1
   3-Sulfino-L-alanine + 2 H+ => ala-L + Sulfur dioxide  (cytosol)

7. 3-mercaptopyruvate sulfurtransferase, EC 2.8.1.2
   Hydrogen cyanide + Mercaptopyruvate => Pyruvate + Thiocyanate + H+  (cytosol)

8. Serine O-acetyltransferase, EC 2.3.1.30
   Acetyl-CoA + ser-L <=> O-Acetyl-L-serine + CoA  (cytosol)

Subsystem: Cysteine Metabolism